Lipopolysaccharide biosynthesis - Chlamydia trachomatis RC-J(s)/122
KEGG pathway ctjs00540
Organism: Chlamydia trachomatis RC-J(s)/122 (Prokaryotes > Bacteria > Chlamydiota > Chlamydia)
Derived from the reference map by orthology, which does not show that the pathway is active here.
Only part of this genome's gene assignments is listed here.
Class: Metabolism > Glycan biosynthesis and metabolism

## KDO2-lipid A biosynthesis, Raetz pathway, LpxL-LpxM type (module M00060, partly present)
Step 1: UDP-N-acetyl-alpha-D-glucosamine => UDP-3-O-(3-hydroxytetradecanoyl)-N-acetylglucosamine. (3R)-3-Hydroxytetradecanoyl-[acyl-carrier protein] + UDP-N-acetyl-alpha-D-glucosamine <=> Acyl-carrier protein + UDP-3-O-(3-hydroxytetradecanoyl)-N-acetylglucosamine (R04567, EC 2.3.1.129). Catalysed by UDP-N-acetylglucosamine acyltransferase: CTRC122_02825.
Step 2: UDP-3-O-(3-hydroxytetradecanoyl)-N-acetylglucosamine => UDP-3-O-(3-hydroxytetradecanoyl)-D-glucosamine. UDP-3-O-(3-hydroxytetradecanoyl)-N-acetylglucosamine + H2O <=> UDP-3-O-(3-hydroxytetradecanoyl)-D-glucosamine + Acetate (R04587, EC 3.5.1.108). Catalysed by UDP-3-O-[3-hydroxymyristoyl] N-acetylglucosamine deacetylase: lpxC (CTRC122_02835).
Step 3: UDP-3-O-(3-hydroxytetradecanoyl)-D-glucosamine => UDP-2,3-bis(3-hydroxytetradecanoyl)glucosamine. UDP-3-O-(3-hydroxytetradecanoyl)-D-glucosamine + (3R)-3-Hydroxytetradecanoyl-[acyl-carrier protein] <=> UDP-2,3-bis(3-hydroxytetradecanoyl)glucosamine + Acyl-carrier protein (R04550, EC 2.3.1.191). Catalysed by UDP-3-O-[3-hydroxymyristoyl] glucosamine N-acyltransferase: lpxD (CTRC122_01270).
Step 4: UDP-2,3-bis(3-hydroxytetradecanoyl)glucosamine => Lipid X. Reaction R04549.
Step 5: UDP-2,3-bis(3-hydroxytetradecanoyl)glucosamine + Lipid X => Lipid A disaccharide. UDP-2,3-bis(3-hydroxytetradecanoyl)glucosamine + Lipid X <=> UDP + Lipid A disaccharide (R04606, EC 2.4.1.182). Catalysed by lipid-A-disaccharide synthase: lpxB (CTRC122_02165).
Step 6: Lipid A disaccharide => 2,3,2'3'-Tetrakis(3-hydroxytetradecanoyl)-D-glucosaminyl-1,6-beta-D-glucosamine 1,4'-bisphosphate. ATP + Lipid A disaccharide <=> ADP + 2,3,2'3'-Tetrakis(3-hydroxytetradecanoyl)-D-glucosaminyl-1,6-beta-D-glucosamine 1,4'-bisphosphate (R04657, EC 2.7.1.130). Catalysed by tetraacyldisaccharide 4'-kinase: lpxK (CTRC122_02120).
Step 7: 2,3,2'3'-Tetrakis(3-hydroxytetradecanoyl)-D-glucosaminyl-1,6-beta-D-glucosamine 1,4'-bisphosphate => 3-Deoxy-D-manno-octulosonyl-lipid IV(A). 2,3,2'3'-Tetrakis(3-hydroxytetradecanoyl)-D-glucosaminyl-1,6-beta-D-glucosamine 1,4'-bisphosphate + CMP-3-deoxy-D-manno-octulosonate <=> 3-Deoxy-D-manno-octulosonyl-lipid IV(A) + CMP (R04658, EC 2.4.99.12). Catalysed by 3-deoxy-D-manno-octulosonic-acid transferase: CTRC122_01090.
Step 8: 3-Deoxy-D-manno-octulosonyl-lipid IV(A) => KDO2-lipid IVA. 3-Deoxy-D-manno-octulosonyl-lipid IV(A) + CMP-3-deoxy-D-manno-octulosonate <=> KDO2-lipid IVA + CMP (R05074, EC 2.4.99.13). Catalysed by 3-deoxy-D-manno-octulosonic-acid transferase: CTRC122_01090.
Step 9: KDO2-lipid IVA => Lauroyl-KDO2-lipid IV(A). Dodecanoyl-[acyl-carrier protein] + KDO2-lipid IVA <=> Lauroyl-KDO2-lipid IV(A) + Acyl-carrier protein (R05146, EC 2.3.1.241). Catalysed by Kdo2-lipid IVA lauroyltransferase/acyltransferase: CTRC122_00060.
Step 10: Lauroyl-KDO2-lipid IV(A) => KDO2-lipid A. Reaction R05075.

## Further reactions
  Octadecanoyl-[acyl-carrier protein] + H. pylori KDO2-lipid IVA <=> Stearoyl-KDO2-lipid IVA + Acyl-carrier protein (R12193, EC 2.3.1.-). Catalysed by Kdo2-lipid IVA lauroyltransferase/acyltransferase: CTRC122_00060.
  3-Deoxy-D-manno-octulosonyl-lipid IV(A) + CMP-3-deoxy-D-manno-octulosonate <=> Di[3-deoxy-D-manno-octulosonyl]-lipid IV(A) + CMP (R06285, EC 2.4.99.13). Catalysed by 3-deoxy-D-manno-octulosonic-acid transferase: CTRC122_01090.
